One subsystem of SiFBA (taritkonuntakiet/dphil-fba-models), a genome-scale metabolic model of an organism or community that the file does not name: 8 reactions and 4 genes.

reaction | equation | compartment | EC | gene rule | PMID
RXN-9520:3-hydroxydecanoyl-[acyl-carrier protein] dehydratase | R 3 hydroxyhexanoyl ACPs => Hex 2 enoyl ACPs + H2O | plastid | 4.2.1.59 | - | -
4.2.1.59-RXN:3-hydroxyoctanoyl-[acyl-carrier protein] dehydratase | 3 Hydroxy octanoyl ACPs => H2O + 2 Octenoyl ACPs | plastid | 4.2.1.59 | - | -
RXN-9655:NIL | Beta hydroxydecanoyl ACPs => Trans D2 decenoyl ACPs + H2O | plastid | 4.2.1.59 | - | -
4.2.1.58-RXN:Crotonoyl-[acyl-carrier protein] hydratase | Beta 3 hydroxybutyryl ACPs <=> H2O + Crotonyl_ACPs | plastid | 4.2.1.58 | - | -
RXN-9533:3-hydroxyoctanoyl-[acyl-carrier protein] dehydratase | R 3 hydroxydodecanoyl ACPs => H2O + Dodec 2 enoyl ACPs | plastid | 4.2.1.59 | - | -
4.2.1.61-RXN:a 3-hydroxypalmitoyl-[acyl-carrier protein] dehydratase | R 3 Hydroxypalmitoyl ACPs => 2 Hexadecenoyl ACPs + H2O | plastid | 4.2.1.61 | - | -
RXN-9549:NIL | Palmitoyl_ACPs + H2O => Palmitate + H+ + ACP | plastid | 3.1.2.14 | (SOLYC05G008570.1) or (SOLYC12G006930.1) or (SOLYC06G083380.2) or (SOLYC03G097390.2) | -
RXN-9537:3-hydroxyoctanoyl-[acyl-carrier protein] dehydratase | R 3 hydroxymyristoyl ACPs => Tetradec 2 enoyl ACPs + H2O | plastid | 4.2.1.59 | - | -

Genes: SOLYC05G008570.1, SOLYC12G006930.1, SOLYC06G083380.2, SOLYC03G097390.2

Subsystem: palmitate biosynthesis II (bacteria and plants)